Gut microbiome atlas model msp_0090: Sphingolipid metabolism
Organism: Alistipes putredinis (metagenomic species pangenome msp_0090)
3 reactions.
The model file names no subsystems; reactions are grouped by the subsystem or pathway that their identifiers have in BiGG, VMH, KEGG or MetaCyc, so a group may be only a fragment of its pathway.

- H2O + LacCer → beta D-Galactose + Glucocerebroside in the cytosol. beta-D-Galactosyl-1,4-beta-D-glucosylceramide galactohydrolase (EC 3.2.1.23), no gene assigned.
- H2O + Sulfatide → Sulfate + H+ + Cerebroside in the cytosol. Sulfatide sulfohydrolase (EC 3.1.6.1, 3.1.6.8), no gene assigned.
- H2O + LacCer → Galactose + Glucocerebroside in the cytosol. beta-D-Galactosyl-1,4-beta-D-glucosylceramide galactohydrolase (EC 3.2.1.23), no gene assigned.